Exchange and demand reactions in [Clostridium] sp. CAG:448 (metagenomic species pangenome msp_0540)
Subsystem of Gut microbiome atlas model msp_0540, a genome-scale metabolic model of [Clostridium] sp. CAG:448 (metagenomic species pangenome msp_0540). It holds 137 reactions.

Boundary reactions, boundary, both ways: Cl-; Cu2+; Mg; Ca2+; H2O; H2; Fe2+; fe3; L-Alanine; L-Arginine; L-Asparagine; L-Aspartate; L-Cysteine; L-Glutamate; L-Glutamine; L-Histidine; L-Isoleucine; L-Leucine; L-Lysine; L-Methionine; L-Phenylalanine; L-Threonine; L-Tryptophan; L-Tyrosine; L-Valine; Glycine; L-Proline; Mn2+; Co2+; Folate; H+; Zn2+; L-Serine.
Boundary reactions, boundary, closed by default: Sulfate; NH3; Nitrite; O2; H2S; Amylotriose; BIOT; Cytidine; Cytosine; D-Alanine; Deoxyguanosine; Deoxyinosine; Deoxyuridine; D-Serine; GLUM; Glycerol; GSH; Guanine; Homocysteine; L-Inositol; Ornithine; PPi; XAN; 5'-Deoxyadenosine; BET; Calomide; Cbl; Citrate; Cys-Gly; Glycolaldehyde; Maltohexaose; Methanol; N-Acetyl-D-glucosamine; PM; Putrescine; Sorbitol; Spermidine; Taurine; Thiamin; TRHL; Adenine; Nicotinamide; 4-Hydroxybenzoate; D-Glutamate; N-Acetyl-D-mannosamine; Siroheme; Menaquinone 7; 2-Demethylmenaquinone 8; Menaquinone 8; Ubiquinone-8; ABEE; Neu5Ac; Nicotinamide ribonucleotide; 1,2-Diacyl-sn-glycerol dioctadecanoyl; L-Fucose; Arabinan; Amylose; Melitose; H2O2; NO; Sulfite.
Boundary reactions, boundary, leaves the system: Biomass; D-Lactate; Ethanol; Formate; L-Lactate; Propionate; CO2; Acetate; Succinate; Acetaldehyde; Choline; Acetoacetate; Fumarate; indol; Isovaleric acid.
Boundary reactions, boundary, enters the system: Phosphate; D-Glucose; Adenosine; AMP; Deoxyadenosine; Deoxycytidine; D-Ribose; Heme; HYXN; Inosine; LACT; L-Arabinose; Maltose; Niacin; Pyridoxal; Riboflavin; Sucrose; Thymidine; Thyminose; Uracil; Uridine; PAN; D-Fructose; D-Mannose; L-Rhamnose; beta D-Galactose; Starch; Melibiose.